Pathway: Biosynthesis of nucleotide sugars - Arcticibacterium luteifluviistationis
KEGG pathway als01250
Organism: Arcticibacterium luteifluviistationis (Prokaryotes > Bacteria > Bacteroidota > Arcticibacterium)
The steps and any description are KEGG's general ones. This genome's genes are matched to them by orthology.
Class: Pathway map

CMP-KDO biosynthesis, ribulose-5P => CMP-KDO (module M00063, complete in this genome)
Step 1: D-Ribulose 5-phosphate => D-Arabinose 5-phosphate. D-Arabinose 5-phosphate <=> D-Ribulose 5-phosphate (R01530, EC 5.3.1.13). Catalysed by arabinose-5-phosphate isomerase: DJ013_07175.
Step 2: D-Arabinose 5-phosphate => 3-Deoxy-D-manno-octulosonate 8-phosphate. 3-Deoxy-D-manno-octulosonate 8-phosphate + Orthophosphate <=> Phosphoenolpyruvate + D-Arabinose 5-phosphate + H2O (R03254, EC 2.5.1.55). Catalysed by 2-dehydro-3-deoxyphosphooctonate aldolase (KDO 8-P synthase): kdsA (DJ013_15270).
Step 3: 3-Deoxy-D-manno-octulosonate 8-phosphate => 3-Deoxy-D-manno-octulosonate. 3-Deoxy-D-manno-octulosonate 8-phosphate + H2O <=> 3-Deoxy-D-manno-octulosonate + Orthophosphate (R03350, EC 3.1.3.45). Catalysed by 3-deoxy-D-manno-octulosonate 8-phosphate phosphatase (KDO 8-P phosphatase): DJ013_07950.
Step 4: 3-Deoxy-D-manno-octulosonate => CMP-3-deoxy-D-manno-octulosonate. CTP + 3-Deoxy-D-manno-octulosonate <=> Diphosphate + CMP-3-deoxy-D-manno-octulosonate (R03351, EC 2.7.7.38). Catalysed by 3-deoxy-manno-octulosonate cytidylyltransferase (CMP-KDO synthetase): kdsB (DJ013_03725).

dTDP-L-Rha biosynthesis, Glc-1P => dTDP-L-Rha (module M00793, complete in this genome)
Step 1: D-Glucose 1-phosphate => dTDP-glucose. dTTP + D-Glucose 1-phosphate <=> Diphosphate + dTDP-glucose (R02328, EC 2.7.7.24). Catalysed by glucose-1-phosphate thymidylyltransferase: rfbA (DJ013_07935).
Step 2: dTDP-glucose => dTDP-4-oxo-6-deoxy-D-glucose. dTDP-glucose <=> dTDP-4-oxo-6-deoxy-D-glucose + H2O (R06513, EC 4.2.1.46). Catalysed by dTDP-glucose 4,6-dehydratase: DJ013_04500, rfbB (DJ013_07930).
Step 3: dTDP-4-oxo-6-deoxy-D-glucose <=> dTDP-4-dehydro-beta-L-rhamnose (R06514, EC 5.1.3.13). Catalysed by dTDP-4-dehydrorhamnose 3,5-epimerase: rfbC (DJ013_21255), rfbC (DJ013_21665).
Step 4: dTDP-4-dehydro-beta-L-rhamnose => dTDP-L-rhamnose. dTDP-L-rhamnose + NADP+ <=> dTDP-4-dehydro-beta-L-rhamnose + NADPH + H+ (R02777, EC 1.1.1.133). Catalysed by dTDP-4-dehydrorhamnose reductase: DJ013_09155.

UDP-L-FucNAc biosynthesis, UDP-GlcNAc => UDP-L-FucNAc (module M00923, complete in this genome)
Step 1: UDP-N-acetyl-alpha-D-glucosamine => UDP-2-acetamido-2,6-dideoxy-beta-L-arabino-hexos-4-ulose. UDP-N-acetyl-alpha-D-glucosamine <=> UDP-2-acetamido-2,6-dideoxy-beta-L-arabino-hexos-4-ulose + H2O (R09697, EC 4.2.1.115). Catalysed by UDP-N-acetylglucosamine 4,6-dehydratase: DJ013_17365.
Step 2: UDP-2-acetamido-2,6-dideoxy-beta-L-arabino-hexos-4-ulose <=> UDP-2-acetamido-2,6-dideoxy-beta-L-lyxo-4-hexulose (R12553, EC 1.1.1.367). Catalysed by UDP-2-acetamido-2,6-beta-L-arabino-hexul-4-ose reductase: DJ013_17375.
Step 3: UDP-2-acetamido-2,6-dideoxy-beta-L-lyxo-4-hexulose => UDP-2-acetamido-2,6-dideoxy-beta-L-talose. UDP-2-acetamido-2,6-dideoxy-beta-L-lyxo-4-hexulose + NADPH + H+ <=> UDP-2-acetamido-2,6-dideoxy-beta-L-talose + NADP+ (R12552, EC 1.1.1.367). Catalysed by UDP-2-acetamido-2,6-beta-L-arabino-hexul-4-ose reductase: DJ013_17375.
Step 4: UDP-2-acetamido-2,6-dideoxy-beta-L-talose <=> UDP-N-acetyl-beta-L-fucosamine (R10676, EC 5.1.3.28). Catalysed by UDP-N-acetyl-L-fucosamine synthase: DJ013_17380.

GDP-Man biosynthesis, Fru-6P => GDP-Man (module M01000, complete in this genome)
Step 1: D-Fructose 6-phosphate <=> D-Mannose 6-phosphate. D-Mannose 6-phosphate <=> D-Fructose 6-phosphate (R00772, EC 5.3.1.8). Catalysed by mannose-6-phosphate isomerase: DJ013_14610.
Step 2: D-Mannose 6-phosphate <=> D-Mannose 1-phosphate (R01818, EC 5.4.2.8). Catalysed by phosphomannomutase: glmM (DJ013_14600).
Step 3: D-Mannose 1-phosphate => GDP-mannose. GTP + D-Mannose 1-phosphate <=> Diphosphate + GDP-mannose (R00885, EC 2.7.7.13). Catalysed by mannose-1-phosphate guanylyltransferase: DJ013_16170.

GDP-L-Fuc biosynthesis, GDP-Man => GDP-L-Fuc (module M01016, complete in this genome)
Step 1: GDP-mannose => GDP-4-dehydro-6-deoxy-D-mannose. GDP-mannose <=> GDP-4-dehydro-6-deoxy-D-mannose + H2O (R00888, EC 4.2.1.47). Catalysed by GDPmannose 4,6-dehydratase: gmd (DJ013_07660), gmd (DJ013_17450).
Step 2: GDP-4-dehydro-6-deoxy-D-mannose => GDP-L-fucose. GDP-L-fucose + NADP+ <=> GDP-4-dehydro-6-deoxy-D-mannose + NADPH + H+ (R05692, EC 1.1.1.271). Catalysed by GDP-L-fucose synthase: DJ013_16975.

UDP-GlcA/GalA biosynthesis, UDP-Glc => UDP-GlcA => UDP-GalA (module M00999, complete in this genome)
Step 1: UDP-glucose => UDP-glucuronate. UDP-glucose + H2O + 2 NAD+ <=> UDP-glucuronate + 2 NADH + 2 H+ (R00286, EC 1.1.1.22). Catalysed by UDPglucose 6-dehydrogenase: DJ013_04505, DJ013_07585.
Step 2: UDP-glucuronate <=> UDP-D-galacturonate (R01385, EC 5.1.3.6). Catalysed by UDP-glucuronate 4-epimerase: DJ013_07120, DJ013_07640, DJ013_17390.

UDP-MurNAc biosynthesis, Fru-6P => UDP-MurNAc (module M00995, partly present)
Step 1: D-Fructose 6-phosphate => D-Glucosamine 6-phosphate. L-Glutamine + D-Fructose 6-phosphate <=> L-Glutamate + D-Glucosamine 6-phosphate (R00768, EC 2.6.1.16). Catalysed by glutamine---fructose-6-phosphate transaminase (isomerizing): glmS (DJ013_13445).
Step 2: D-Glucosamine 6-phosphate => alpha-D-Glucosamine 1-phosphate. Reaction R02060. No gene is listed for this step.
Step 3: alpha-D-Glucosamine 1-phosphate => N-Acetyl-alpha-D-glucosamine 1-phosphate. Reaction R05332. No gene is listed for this step.
Step 4: N-Acetyl-alpha-D-glucosamine 1-phosphate => UDP-N-acetyl-alpha-D-glucosamine. Reaction R00416. No gene is listed for this step.
Step 5: UDP-N-acetyl-alpha-D-glucosamine => UDP-N-acetyl-3-(1-carboxyvinyl)-D-glucosamine. Phosphoenolpyruvate + UDP-N-acetyl-alpha-D-glucosamine <=> UDP-N-acetyl-3-(1-carboxyvinyl)-D-glucosamine + Orthophosphate (R00660, EC 2.5.1.7). Catalysed by UDP-N-acetylglucosamine 1-carboxyvinyltransferase: murA (DJ013_12640).
Step 6: UDP-N-acetyl-3-(1-carboxyvinyl)-D-glucosamine => UDP-N-acetylmuramate. UDP-N-acetylmuramate + NAD+ <=> UDP-N-acetyl-3-(1-carboxyvinyl)-D-glucosamine + NADH + H+ (R03191, EC 1.3.1.98). Catalysed by UDP-N-acetylmuramate dehydrogenase: DJ013_15855. Alternatively: UDP-N-acetylmuramate + NADP+ <=> UDP-N-acetyl-3-(1-carboxyvinyl)-D-glucosamine + NADPH + H+ (R03192, EC 1.3.1.98). Catalysed by UDP-N-acetylmuramate dehydrogenase: DJ013_15855.

UDP-Glc biosynthesis, Glc => UDP-Glc (module M00549, partly present)
Step 1: alpha-D-Glucose => alpha-D-Glucose 6-phosphate. ATP + alpha-D-Glucose <=> ADP + alpha-D-Glucose 6-phosphate (R01786, EC 2.7.1.2). Catalysed by glucokinase: DJ013_10155, DJ013_10215, DJ013_17005. Alternatively: Polyphosphate + alpha-D-Glucose <=> Polyphosphate + alpha-D-Glucose 6-phosphate (R02189, EC 2.7.1.63). Catalysed by polyphosphate glucokinase: DJ013_10995.
Step 2: alpha-D-Glucose 6-phosphate => D-Glucose 1-phosphate. D-Glucose 1-phosphate <=> alpha-D-Glucose 6-phosphate (R00959, EC 5.4.2.2). Catalysed by phosphoglucomutase: DJ013_08010.
Step 3: D-Glucose 1-phosphate => UDP-glucose. Reaction R00289. No gene is listed for this step.

CDP-Tyv biosynthesis, Glc-1P => CDP-Par => CDP-Tyv (module M01029, partly present)
Step 1: D-Glucose 1-phosphate => CDP-glucose. CTP + D-Glucose 1-phosphate <=> Diphosphate + CDP-glucose (R00956, EC 2.7.7.33). Catalysed by glucose-1-phosphate cytidylyltransferase: rfbF (DJ013_21650).
Step 2: CDP-glucose => CDP-4-dehydro-6-deoxy-D-glucose. CDP-glucose <=> CDP-4-dehydro-6-deoxy-D-glucose + H2O (R02426, EC 4.2.1.45). Catalysed by CDP-glucose 4,6-dehydratase: rfbG (DJ013_21660).
Step 3: CDP-4-dehydro-6-deoxy-D-glucose => CDP-4-dehydro-3,6-dideoxy-D-glucose. Reaction R03391 or R03392. No gene is listed for this step.
Step 4: CDP-4-dehydro-3,6-dideoxy-D-glucose => CDP-3,6-dideoxy-D-glucose. Reaction R04265. No gene is listed for this step.
Step 5: CDP-3,6-dideoxy-D-glucose <=> CDP-3,6-dideoxy-D-mannose (R04266, EC 5.1.3.10). Catalysed by CDP-paratose 2-epimerase: DJ013_05925, DJ013_07450.

UDP-GalNAcA biosynthesis, UDP-GlcNAc => UDP-GalNAcA (module M01036, partly present)
Step 1: UDP-N-acetyl-alpha-D-glucosamine => UDP-N-acetyl-2-amino-2-deoxy-D-glucuronate. UDP-N-acetyl-alpha-D-glucosamine + 2 NAD+ + H2O <=> UDP-N-acetyl-2-amino-2-deoxy-D-glucuronate + 2 NADH + 2 H+ (R00421, EC 1.1.1.136). Catalysed by UDP-N-acetyl-D-glucosamine/UDP-N-acetyl-D-galactosamine dehydrogenase: DJ013_17335.
Step 2: UDP-N-acetyl-2-amino-2-deoxy-D-glucuronate <=> UDP-N-acetyl-D-galactosaminuronic acid. Reaction R08706. No gene is listed for this step.
Step 3: From the substrate of step 1: UDP-N-acetyl-alpha-D-glucosamine <=> UDP-N-acetyl-D-galactosamine. Reaction R00418. No gene is listed for this step.
Step 4: UDP-N-acetyl-D-galactosamine => UDP-N-acetyl-D-galactosaminuronic acid. UDP-N-acetyl-D-galactosamine + 2 NAD+ + H2O <=> UDP-N-acetyl-D-galactosaminuronic acid + 2 NADH + 2 H+ (R06894, EC 1.1.1.-). Catalysed by UDP-N-acetyl-D-glucosamine/UDP-N-acetyl-D-galactosamine dehydrogenase: DJ013_17335.

Further reactions
  1,6-Anhydro-N-acetyl-beta-muramate => N-Acetylmuramic acid 6-phosphate. ATP + 1,6-Anhydro-N-acetyl-beta-muramate + H2O <=> ADP + N-Acetylmuramic acid 6-phosphate (R12755, EC 2.7.1.170). Catalysed by anhydro-N-acetylmuramic acid kinase: DJ013_16815.
  myo-Inositol => D-Glucuronate. myo-Inositol + Oxygen <=> D-Glucuronate + H2O (R01184, EC 1.13.99.1). Catalysed by inositol oxygenase: DJ013_04520.
  alpha-D-Galactose => alpha-D-Galactose 1-phosphate. ATP + alpha-D-Galactose <=> ADP + alpha-D-Galactose 1-phosphate (R01092, EC 2.7.1.6). Catalysed by galactokinase: DJ013_09075.
  UDP-glucose <=> UDP-alpha-D-galactose (R00291, EC 5.1.3.2). Catalysed by UDP-glucose 4-epimerase: galE (DJ013_07925), DJ013_21655.
  alpha-D-Glucose 6-phosphate <=> D-Fructose 6-phosphate (R13199, EC 5.3.1.9). Catalysed by glucose-6-phosphate isomerase: DJ013_03045.
  D-Fructose => D-Fructose 6-phosphate. ATP + D-Fructose <=> ADP + D-Fructose 6-phosphate (R00760, EC 2.7.1.4). Catalysed by fructokinase: DJ013_12760.

Modules complete in this genome
  CMP-KDO biosynthesis, ribulose-5P => CMP-KDO (M00063)
  dTDP-L-Rha biosynthesis, Glc-1P => dTDP-L-Rha (M00793)
  UDP-L-FucNAc biosynthesis, UDP-GlcNAc => UDP-L-FucNAc (M00923)
  GDP-L-Fuc biosynthesis, GDP-Man => GDP-L-Fuc (M01016)
  UDP-GlcA/GalA biosynthesis, UDP-Glc => UDP-GlcA => UDP-GalA (M00999)
  GDP-Man biosynthesis, Fru-6P => GDP-Man (M01000)
